# Styrene degradation - Variovorax paradoxus S110
KEGG pathway vap00643
Organism: Variovorax paradoxus S110 (Prokaryotes > Bacteria > Betaproteobacteria > Variovorax)
Genes are placed on KEGG's reference pathway by orthology. The organism may not use every step.
Class: Metabolism > Xenobiotics biodegradation and metabolism

[Reactions]
- Homogentisate => 4-Maleylacetoacetate. Homogentisate + Oxygen <=> 4-Maleylacetoacetate (R02519, EC 1.13.11.5). Catalysed by homogentisate 1,2-dioxygenase: Vapar_0289.
- 4-Maleylacetoacetate <=> 4-Fumarylacetoacetate (R03181, EC 5.2.1.2). Catalysed by maleylacetoacetate isomerase: Vapar_2019.
- 4-Fumarylacetoacetate => Fumarate + Acetoacetate. Acetoacetate + Fumarate <=> 4-Fumarylacetoacetate + H2O (R01364, EC 3.7.1.2). Catalysed by fumarylacetoacetase: Vapar_0287, Vapar_0100; fumarylacetoacetate (FAA) hydrolase: Vapar_4783.
- Acrylonitrile => Acrylamide. Acrylamide <=> Acrylonitrile + H2O (R05379, EC 4.2.1.84). Catalysed by nitrile hydratase subunit alpha: Vapar_2111, Vapar_1665; nitrile hydratase subunit beta: Vapar_2112, Vapar_1666.
- Acrylamide => Acrylic acid. Acrylic acid + Ammonia <=> Acrylamide + H2O (R05551, EC 3.5.1.4). Catalysed by amidase: Vapar_0848, Vapar_0135, Vapar_5248, Vapar_0825, Vapar_0709.
- Phenylacetonitrile => 2-Phenylacetamide. Phenylacetonitrile + H2O <=> 2-Phenylacetamide (R07854, EC 4.2.1.84). Catalysed by nitrile hydratase subunit alpha: Vapar_2111, Vapar_1665; nitrile hydratase subunit beta: Vapar_2112, Vapar_1666.
- 2-Phenylacetamide => Phenylacetic acid. 2-Phenylacetamide + H2O <=> Phenylacetic acid + Ammonia (R02540, EC 3.5.1.4). Catalysed by amidase: Vapar_0848, Vapar_0135, Vapar_5248, Vapar_0825, Vapar_0709.
- Phenylacetonitrile => Phenylacetic acid. Phenylacetonitrile + 2 H2O <=> Phenylacetic acid + Ammonia (R07855, EC 3.5.5.1). Catalysed by nitrilase: Vapar_0653, Vapar_0561, Vapar_2541.
